Folate biosynthesis in an organism or community that the file does not name
Subsystem of rk_E_siliculosus (natJimenez/eukaryo_methods), a genome-scale metabolic model of an organism or community that the file does not name. It holds 17 reactions and 15 genes.
The model file names no subsystems; reactions are grouped by the subsystem or pathway that their identifiers have in BiGG, VMH, KEGG or MetaCyc, so a group may be only a fragment of its pathway.

1. GTP 8,9-hydrolase (MNXR138935), EC 3.5.4.16
   H2O + GTP <-> Formamidopyrimidine nucleoside triphosphate  (system)
   Genes: CBJ32453.1
   Note: Included by getKEGGModelForOrganism (using HMMs)

2. formamidopyrimidine nucleoside triphosphate amidohydrolase (MNXR138945), EC 3.5.4.16
   H2O + Formamidopyrimidine nucleoside triphosphate <-> Formate + 2,5-Diaminopyrimidine nucleoside triphosphate  (system)
   Genes: CBJ32453.1
   Note: Included by getKEGGModelForOrganism (using HMMs)

3. 2,5-diaminopyrimidine nucleoside triphosphate mutase (MNXR189060), EC 3.5.4.16
   2,5-Diaminopyrimidine nucleoside triphosphate <-> 2,5-Diamino-6-(5'-triphosphoryl-3',4'-trihydroxy-2'-oxopentyl)-amino-4-oxopyrimidine  (system)
   Genes: CBJ32453.1
   Note: Included by getKEGGModelForOrganism (using HMMs). Spontaneous reaction

4. 2-amino-4-hydroxy-6-(erythro-1,2,3-trihydroxypropyl) dihydropteridine triphosphate hydrolase (MNXR105370), EC 3.5.4.16
   H2O + 7,8-Dihydroneopterin 3'-triphosphate <-> 2,5-Diamino-6-(5'-triphosphoryl-3',4'-trihydroxy-2'-oxopentyl)-amino-4-oxopyrimidine  (system)
   Genes: CBJ32453.1
   Note: Included by getKEGGModelForOrganism (using HMMs). Spontaneous reaction

5. chorismate:L-glutamine aminotransferase (MNXR95440), EC 2.6.1.85
   L-Glutamine + Chorismate -> L-Glutamate + 4-Amino-4-deoxychorismate  (system)
   Genes: CBJ32548.1 or CBJ32120.1
   Note: Included by getKEGGModelForOrganism (using HMMs)

6. 4-amino-4-deoxychorismate pyruvate-lyase (MNXR95436), EC 4.1.3.38
   4-Amino-4-deoxychorismate -> Pyruvate + 4-Aminobenzoate  (system)
   Genes: CBJ48407.1
   Note: Included by getKEGGModelForOrganism (using HMMs)

7. 6-(hydroxymethyl)-7,8-dihydropterin:4-aminobenzoate 2-amino-4-hydroxydihydropteridine-6-methenyltransferase (MNXR140386), EC 2.5.1.15
   4-Aminobenzoate + 6-(Hydroxymethyl)-7,8-dihydropterin <-> H2O + Dihydropteroate  (system)
   Genes: CBN77773.1
   Note: Included by getKEGGModelForOrganism (using HMMs)

8. 7,8-dihydropteroate:L-glutamate ligase (ADP-forming) (MNXR140043), EC 6.3.2.12, 6.3.2.17
   ATP + L-Glutamate + Dihydropteroate <-> ADP + Orthophosphate + Dihydrofolate  (system)
   Genes: CBJ26031.1 or CBN77676.1
   Note: Included by getKEGGModelForOrganism (using HMMs)

9. (7,8-dihydropterin-6-yl)methyl diphosphate:4-aminobenzoate 2-amino-4-hydroxy-7,8-dihydropteridine-6-methenyltransferase (MNXR151978), EC 2.5.1.15
   4-Aminobenzoate + 6-Hydroxymethyl-7,8-dihydropterin diphosphate <-> Diphosphate + Dihydropteroate  (system)
   Genes: CBN77773.1
   Note: Included by getKEGGModelForOrganism (using HMMs)

10. Tetrahydrofolate:L-glutamate gamma-ligase (ADP-forming) (MNXR143412), EC 6.3.2.17
   ATP + L-Glutamate + Tetrahydrofolate <-> ADP + Orthophosphate + THF-L-glutamate  (system)
   Genes: CBJ26031.1 or CBN77676.1
   Note: Included by getKEGGModelForOrganism (using HMMs)

11. tetrahydrobiopterin:NADP+ oxidoreductase (MNXR138942), EC 1.1.1.153
   NADP+ + Tetrahydrobiopterin <-> NADPH + H+ + 6-Lactoyl-5,6,7,8-tetrahydropterin  (system)
   Genes: CBJ49171.1
   Note: Included by getKEGGModelForOrganism (using HMMs)

12. 6-Lactoyl-5,6,7,8-tetrahydropterin:NADP+ 2'-oxidoreductase (MNXR138943), EC 1.1.1.21, 1.1.1.184, 1.1.1.220
   NADP+ + 6-Lactoyl-5,6,7,8-tetrahydropterin <-> NADPH + H+ + 6-Pyruvoyltetrahydropterin  (system)
   Genes: CBJ30928.1 or CBJ33454.1 or CBN79974.1 or CBN79973.1
   Note: Included by getKEGGModelForOrganism (using HMMs)

13. 7,8-dihydroneopterin-3'-triphosphate phosphohydrolase (alkaline optimum) (MNXR151843), EC 3.1.3.1
   3 H2O + 7,8-Dihydroneopterin 3'-triphosphate <-> 3 Orthophosphate + 7,8-Dihydroneopterin  (system)
   Genes: CBJ48344.1
   Note: Included by getKEGGModelForOrganism (using HMMs)

14. 7,8-dihydroneopterin glycolaldehyde-lyase [6-(hydroxymethyl)-7,8-dihydropterin-forming] (MNXR151401), EC 4.1.2.25
   7,8-Dihydroneopterin <-> Glycolaldehyde + 6-(Hydroxymethyl)-7,8-dihydropterin  (system)
   Genes: CBN77773.1
   Note: Included by getKEGGModelForOrganism (using HMMs)

15. ATP:6-hydroxymethyl-7,8-dihydropterin 6'-diphosphotransferase (MNXR138523), EC 2.7.6.3
   ATP + 6-(Hydroxymethyl)-7,8-dihydropterin <-> AMP + 6-Hydroxymethyl-7,8-dihydropterin diphosphate  (system)
   Genes: CBN77773.1
   Note: Included by getKEGGModelForOrganism (using HMMs)

16. GTP 3',8-cyclase [(8S)-3',8-cyclo-7,8-dihydroguanosine 5'-triphosphate-forming] (MNXR112822), EC 4.1.99.22
   S-Adenosyl-L-methionine + Reduced acceptor + GTP <-> Acceptor + L-Methionine + 5'-Deoxyadenosine + (8S)-3',8-Cyclo-7,8-dihydroguanosine 5'-triphosphate  (system)
   Genes: CBJ29460.1
   Note: Included by getKEGGModelForOrganism (using HMMs)

17. thiocarboxylated molybdopterin synthase:cyclic pyranopterin phosphate sulfurtransferase (MNXR143670), EC 2.8.1.12
   2 Thiocarboxy-[sulfur-carrier protein] + Precursor Z <-> Molybdopterin + 2 Sulfur-carrier protein  (system)
   Genes: CBN80090.1
   Note: Included by getKEGGModelForOrganism (using HMMs)

Genes: CBJ32453.1, CBJ26031.1, CBN77676.1, CBJ32548.1, CBJ32120.1, CBJ49171.1, CBN77773.1, CBJ30928.1, CBJ33454.1, CBN79974.1, CBN79973.1, CBJ48344.1, CBJ48407.1, CBJ29460.1, CBN80090.1